One subsystem of 1950508.0 (lanl/friendlyNets), a genome-scale metabolic model of Bacteroidales bacterium UBA3742: 46 reactions and 20 genes.
The model file names no subsystems; reactions are grouped by the subsystem or pathway that their identifiers have in BiGG, VMH, KEGG or MetaCyc, so a group may be only a fragment of its pathway.

1. ATP:CMP phosphotransferase, EC 2.7.4.14, 2.7.4.25
   ATP + CMP + H+ <=> ADP + CDP  (cytosol)
   Genes: MDA3823720.1

2. ATP:CDP phosphotransferase, EC 2.7.4.6
   ATP + CDP => ADP + CTP  (cytosol)

3. CTP aminohydrolase, EC 3.5.4.13
   H2O + CTP + H+ => NH3 + UTP  (cytosol)
   Genes: MDA3821865.1

4. Uridine triphosphate pyrophosphohydrolase, EC 3.6.1.19, 3.6.1.8
   H2O + UTP => PPi + 2 H+ + UMP  (cytosol)
   Genes: MDA3821588.1

5. dATP:uridine 5'-phosphotransferase, EC 2.7.1.48
   dATP + Uridine <=> dADP + H+ + UMP  (cytosol)
   Genes: MDA3821784.1

6. Uridine 5'-monophosphate phosphohydrolase, EC 3.1.3.5
   H2O + UMP => Phosphate + Uridine  (cytosol)
   Genes: MDA3823972.1 or MDA3823468.1

7. dTTP:uridine 5'-phosphotransferase, EC 2.7.1.48
   Uridine + TTP => H+ + UMP + dTDP  (cytosol)
   Genes: MDA3821784.1

8. dGTP:uridine 5'-phosphotransferase, EC 2.7.1.48
   dGTP + Uridine <=> H+ + UMP + dGDP  (cytosol)
   Genes: MDA3821784.1

9. ATP:UMP phosphotransferase, EC 2.7.4.14, 2.7.4.22, 2.7.4.4
   ATP + H+ + UMP <=> ADP + UDP  (cytosol)
   Genes: MDA3822902.1

10. dCTP:uridine 5'-phosphotransferase, EC 2.7.1.48
   Uridine + dCTP <=> H+ + UMP + dCDP  (cytosol)
   Genes: MDA3821784.1

11. dUTP:uridine 5'-phosphotransferase, EC 2.7.1.48
   Uridine + dUTP <=> H+ + UMP + dUDP  (cytosol)
   Genes: MDA3821784.1

12. ITP:uridine 5'-phosphotransferase, EC 2.7.1.48
   ITP + Uridine <=> IDP + H+ + UMP  (cytosol)
   Genes: MDA3821784.1

13. dUTP:cytidine 5'-phosphotransferase, EC 2.7.1.48
   dUTP + Cytidine <=> dUDP + CMP + H+  (cytosol)
   Genes: MDA3821784.1

14. ATP:dCMP phosphotransferase, EC 2.7.4.14, 2.7.4.25
   dCMP + ATP + H+ <=> dCDP + ADP  (cytosol)
   Genes: MDA3823720.1

15. dCTP:cytidine 5'-phosphotransferase, EC 2.7.1.48
   dCTP + Cytidine <=> CMP + H+ + dCDP  (cytosol)
   Genes: MDA3821784.1

16. dGTP:cytidine 5'-phosphotransferase, EC 2.7.1.48
   dGTP + Cytidine <=> CMP + H+ + dGDP  (cytosol)
   Genes: MDA3821784.1

17. ATP:dTDP phosphotransferase, EC 2.7.4.6
   ATP + dTDP => ADP + TTP  (cytosol)

18. dTTP:cytidine 5'-phosphotransferase, EC 2.7.1.48
   TTP + Cytidine => CMP + H+ + dTDP  (cytosol)
   Genes: MDA3821784.1

19. UTP:uridine 5'-phosphotransferase, EC 2.7.1.48
   UTP + Uridine => UDP + H+ + UMP  (cytosol)
   Genes: MDA3821784.1

20. GTP:uridine 5'-phosphotransferase, EC 2.7.1.48
   GTP + Uridine => GDP + H+ + UMP  (cytosol)
   Genes: MDA3821784.1

21. ATP:uridine 5'-phosphotransferase, EC 2.7.1.48
   ATP + Uridine => ADP + H+ + UMP  (cytosol)
   Genes: MDA3821784.1

22. dATP:cytidine 5'-phosphotransferase, EC 2.7.1.48
   dATP + Cytidine <=> CMP + H+ + dADP  (cytosol)
   Genes: MDA3821784.1

23. UTP:L-glutamine amido-ligase (ADP-forming), EC 6.3.4.2
   H2O + ATP + L-Glutamine + UTP => ADP + Phosphate + L-Glutamate + CTP + 2 H+  (cytosol)
   Genes: MDA3824074.1

24. CTP diphosphohydrolase (diphosphate-forming), EC 3.6.1.-, 3.6.1.65, 3.6.1.8
   H2O + CTP => PPi + CMP + 2 H+  (cytosol)
   Genes: MDA3821588.1

25. UTP:ammonia ligase(ADP-forming), EC 6.3.4.2
   ATP + NH3 + UTP => ADP + Phosphate + CTP + 2 H+  (cytosol)
   Genes: MDA3824074.1

26. UTP:cytidine 5'-phosphotransferase, EC 2.7.1.48
   UTP + Cytidine => UDP + CMP + H+  (cytosol)
   Genes: MDA3821784.1

27. orotidine-5'-phosphate carboxy-lyase (UMP-forming), EC 4.1.1.23
   Orotidylic acid + H+ => UMP + CO2  (cytosol)
   Genes: MDA3823081.1

28. (S)-Dihydroorotate amidohydrolase, EC 3.5.2.3
   H2O + S-Dihydroorotate <=> N-Carbamoyl-L-aspartate + H+  (cytosol)
   Genes: MDA3823709.1

29. Cytidine-5'-monophosphate phosphohydrolase, EC 3.1.3.5, 3.1.3.91
   H2O + CMP => Phosphate + Cytidine  (cytosol)
   Genes: MDA3823468.1 or MDA3823972.1

30. GTP:cytidine 5'-phosphotransferase, EC 2.7.1.-, 2.7.1.48
   GTP + Cytidine => GDP + CMP + H+  (cytosol)
   Genes: MDA3821784.1

31. ATP:cytidine 5'-phosphotransferase, EC 2.7.1.-, 2.7.1.213, 2.7.1.48
   ATP + Cytidine => ADP + CMP + H+  (cytosol)
   Genes: MDA3821784.1

32. hydrogen-carbonate:L-glutamine amido-ligase (ADP-forming, carbamate-phosphorylating), EC 6.3.5.5
   H2O + 2 ATP + L-Glutamine + H2CO3 => 2 ADP + Phosphate + L-Glutamate + 2 H+ + Carbamoylphosphate  (cytosol)
   Genes: (MDA3821499.1 or MDA3823708.1) and MDA3824177.1

33. Carbamoyl-phosphate:L-aspartate carbamoyltransferase, EC 2.1.3.2
   L-Aspartate + Carbamoylphosphate => Phosphate + H+ + N-Carbamoyl-L-aspartate  (cytosol)
   Genes: MDA3821112.1

34. dCTP aminohydrolase, EC 3.5.4.13
   H2O + H+ + dCTP => NH3 + dUTP  (cytosol)
   Genes: MDA3821865.1

35. dUTP nucleotidohydrolase, EC 3.6.1.19, 3.6.1.23
   H2O + dUTP => PPi + 2 H+ + dUMP  (cytosol)
   Genes: MDA3822974.1

36. 2'-Deoxyuridine 5'-monophosphate phosphohydrolase, EC 3.1.3.5
   H2O + dUMP => Phosphate + Deoxyuridine  (cytosol)
   Genes: MDA3823972.1 or MDA3823468.1 or MDA3823972.1

37. deoxyuridine:orthophosphate 2-deoxy-D-ribosyltransferase, EC 2.4.2.1, 2.4.2.23, 2.4.2.3
   Phosphate + Deoxyuridine <=> Uracil + deoxyribose-1-phosphate  (cytosol)
   Genes: MDA3821671.1

38. UMP:diphosphate phospho-alpha-D-ribosyltransferase, EC 2.4.2.9
   Uracil + PRPP => PPi + H+ + UMP  (cytosol)
   Genes: MDA3821113.1 and MDA3823809.1

39. NADPH:oxidized-thioredoxin oxidoreductase, EC 1.6.4.5, 1.8.1.9
   NADPH + H+ + trdox <=> NADP + trdrd  (cytosol)
   Genes: MDA3821547.1

40. ATP:UDP phosphotransferase, EC 2.7.4.6
   ATP + UDP => ADP + UTP  (cytosol)

41. 2'-Deoxycytidine 5'-monophosphate phosphohydrolase, EC 3.1.3.-, 3.1.3.5
   H2O + dCMP => Deoxycytidine + Phosphate  (cytosol)
   Genes: MDA3823972.1 or MDA3823468.1

42. ATP:deoxycitidine 5'-phosphotransferase, EC 2.7.1.145, 2.7.1.74
   ATP + Deoxycytidine => ADP + H+ + dCMP  (cytosol)

43. dCMP aminohydrolase, EC 3.5.4.12
   H2O + H+ + dCMP => dUMP + NH3  (cytosol)
   Genes: MDA3821152.1

44. Thymidylate 5'-phosphohydrolase, EC 3.1.3.35, 3.1.3.5
   dTMP + H2O => Phosphate + Thymidine  (cytosol)
   Genes: MDA3823972.1 or MDA3823468.1

45. ATP:thymidine 5'-phosphotransferase, EC 2.7.1.21
   ATP + Thymidine => ADP + H+ + dTMP  (cytosol)

46. ATP:dTMP phosphotransferase, EC 2.7.4.12, 2.7.4.13, 2.7.4.9
   ATP + H+ + dTMP => ADP + dTDP  (cytosol)

Subsystem: Pyrimidine metabolism